Cardiolipin Biosynthesis CL(i-14:0/i-15:0/i-20:0/a-25:0)[rac] (PW599400)

Organism: Bos taurus
Category: Metabolic
Propagated by homology from PW450536

Summary
Cardiolipin (CL) is an important component of the inner mitochondrial membrane where it constitutes about 20% of the total lipid composition. It is essential for the optimal function of numerous enzymes that are involved in mitochondrial energy metabolism (Wikipedia). Cardiolipin biosynthesis occurs mainly in the mitochondria, but there also exists an alternative synthesis route for CDP-diacylglycerol that takes place in the endoplasmic reticulum. This second route may supplement this pathway. All membrane-localized enzymes are coloured dark green in the image. First, dihydroxyacetone phosphate (or glycerone phosphate) from glycolysis is used by the cytosolic enzyme glycerol-3-phosphate dehydrogenase [NAD(+)] to synthesize sn-glycerol 3-phosphate. Second, the mitochondrial outer membrane enzyme glycerol-3-phosphate acyltransferase esterifies an acyl-group to the sn-1 position of sn-glycerol 3-phosphate to form 1-acyl-sn-glycerol 3-phosphate (lysophosphatidic acid or LPA). Third, the enzyme 1-acyl-sn-glycerol-3-phosphate acyltransferase converts LPA into phosphatidic acid (PA or 1,2-diacyl-sn-glycerol 3-phosphate) by esterifying an acyl-group to the sn-2 position of the glycerol backbone. PA is then transferred to the inner mitochondrial membrane to continue cardiolipin synthesis. Fourth, magnesium-dependent phosphatidate cytidylyltransferase catalyzes the conversion of PA into CDP-diacylglycerol. Fifth, CDP-diacylglycerol--glycerol-3-phosphate 3-phosphatidyltransferase synthesizes phosphatidylglycerophosphate (PGP). Sixth, phosphatidylglycerophosphatase and protein-tyrosine phosphatase dephosphorylates PGP to form phosphatidylglycerol (PG). Last, cardiolipin synthase catalyzes the synthesis of cardiolipin by transferring a phosphatidyl group from a second CDP-diacylglycerol to PG. It requires a divalent metal cation cofactor.

Reactions among these elements
1. Dihydroxyacetone phosphate + NADH => Glycerol 3-phosphate + NAD; catalyst: Glycerol-3-phosphate dehydrogenase [NAD(+)], cytoplasmic (GPD1)
2. Isotetradecanoyl-CoA + Glycerol 3-phosphate => Coenzyme A + LysoPA(i-14:0/0:0); catalyst: Glycerol-3-phosphate acyltransferase
3. LysoPA(i-14:0/0:0) + Isopentadecanoyl-CoA => PA(i-14:0/i-15:0) + Coenzyme A; catalyst: 1-Acyl-sn-glycerol-3-phosphate acyltransferase epsilon
4. Cytidine triphosphate + PA(i-14:0/i-15:0) => Pyrophosphate + CDP-DG(i-14:0/i-15:0); catalyst: Phosphatidate cytidylyltransferase 2
5. CDP-DG(i-14:0/i-15:0) + Glycerol 3-phosphate => PGP(i-14:0/i-15:0) + Cytidine monophosphate; catalyst: CDP-diacylglycerol--glycerol-3-phosphate 3-phosphatidyltransferase, mitochondrial

Proteins
Glycerol-3-phosphate dehydrogenase [NAD(+)], cytoplasmic (GPD1, Q5EA88); Glycerol-3-phosphate dehydrogenase [NAD(+)], cytoplasmic (GPD1, Q2HJE6); Phosphatidate cytidylyltransferase 2 (CDS2, A0JNC1); CDP-diacylglycerol--glycerol-3-phosphate 3-phosphatidyltransferase, mitochondrial (PGS1, Q2KJ28); Glycerol-3-phosphate acyltransferase; 1-Acyl-sn-glycerol-3-phosphate acyltransferase epsilon; Phosphatidylglycerophosphatase and protein-tyrosine phosphatase 1; Cardiolipin synthase

Genes in the diagram
GPAM, AGPAT4, PTPMT1, CRLS1

Metabolites
CDP-DG(i-14:0/i-15:0); CDP-DG(i-20:0/a-25:0); Coenzyme A; Cytidine monophosphate; Cytidine triphosphate; Dihydroxyacetone phosphate; Glycerol 3-phosphate; Hydrogen Ion; Isopentadecanoyl-CoA; Isotetradecanoyl-CoA; LysoPA(i-14:0/0:0); NAD; NADH; PA(i-14:0/i-15:0); PG(16:0/16:0); PGP(i-14:0/i-15:0); Phosphate; Pyrophosphate; Water